Pathway: Aminoacyl-tRNA biosynthesis - Escherichia coli B C3029
KEGG pathway ecob00970
Organism: Escherichia coli B C3029 (Prokaryotes > Bacteria > Enterobacteria > Escherichia)
Projected from a reference pathway through KEGG orthologs, so not all of it need apply to this organism.
Class: Genetic Information Processing > Translation

## Reactions
* L-Tyrosine => L-Tyrosyl-tRNA(Tyr). ATP + L-Tyrosine + tRNA(Tyr) <=> AMP + Diphosphate + L-Tyrosyl-tRNA(Tyr) (R02918, EC 6.1.1.1). Catalysed by tyrosyl-tRNA synthetase: C3029_12545.
* L-Alanine => L-Alanyl-tRNA. ATP + L-Alanine + tRNA(Ala) <=> AMP + Diphosphate + L-Alanyl-tRNA (R03038, EC 6.1.1.7). Catalysed by alanyl-tRNA synthetase: C3029_17440.
* L-Arginine => L-Arginyl-tRNA(Arg). ATP + L-Arginine + tRNA(Arg) <=> AMP + Diphosphate + L-Arginyl-tRNA(Arg) (R03646, EC 6.1.1.19). Catalysed by arginyl-tRNA synthetase: C3029_13840.
* L-Asparagine => L-Asparaginyl-tRNA(Asn). ATP + L-Asparagine + tRNA(Asn) <=> AMP + Diphosphate + L-Asparaginyl-tRNA(Asn) (R03648, EC 6.1.1.22). Catalysed by asparaginyl-tRNA synthetase: C3029_09065.
* L-Cysteine => L-Cysteinyl-tRNA(Cys). ATP + L-Cysteine + tRNA(Cys) <=> AMP + Diphosphate + L-Cysteinyl-tRNA(Cys) (R03650, EC 6.1.1.16). Catalysed by cysteinyl-tRNA synthetase: cysS (C3029_06230).
* L-Glutamine => Glutaminyl-tRNA. ATP + L-Glutamine + tRNA(Gln) <=> AMP + Diphosphate + Glutaminyl-tRNA (R03652, EC 6.1.1.18). Catalysed by glutaminyl-tRNA synthetase: C3029_07005.
* Glycine => Glycyl-tRNA(Gly). ATP + Glycine + tRNA(Gly) <=> AMP + Diphosphate + Glycyl-tRNA(Gly) (R03654, EC 6.1.1.14). Catalysed by glycyl-tRNA synthetase alpha chain: C3029_21885; glycyl-tRNA synthetase beta chain: glyS (C3029_21880).
* L-Histidine => L-Histidyl-tRNA(His). ATP + L-Histidine + tRNA(His) <=> AMP + Diphosphate + L-Histidyl-tRNA(His) (R03655, EC 6.1.1.21). Catalysed by histidyl-tRNA synthetase: hisS (C3029_16650).
* L-Isoleucine => L-Isoleucyl-tRNA(Ile). ATP + L-Isoleucine + tRNA(Ile) <=> AMP + Diphosphate + L-Isoleucyl-tRNA(Ile) (R03656, EC 6.1.1.5). Catalysed by isoleucyl-tRNA synthetase: ileS (C3029_03870).
* L-Leucine => L-Leucyl-tRNA. ATP + L-Leucine + tRNA(Leu) <=> AMP + Diphosphate + L-Leucyl-tRNA (R03657, EC 6.1.1.4). Catalysed by leucyl-tRNA synthetase: leuS (C3029_06835).
* L-Lysine => L-Lysyl-tRNA. ATP + L-Lysine + tRNA(Lys) <=> AMP + Diphosphate + L-Lysyl-tRNA (R03658, EC 6.1.1.6). Catalysed by lysyl-tRNA synthetase, class II: lysS (C3029_02335), lysS (C3029_18585).
* L-Methionine => L-Methionyl-tRNA. ATP + L-Methionine + tRNA(Met) <=> AMP + Diphosphate + L-Methionyl-tRNA (R03659, EC 6.1.1.10). Catalysed by methionyl-tRNA synthetase: metG (C3029_14745).
* L-Methionyl-tRNA + 10-Formyltetrahydrofolate <=> Tetrahydrofolate + N-Formylmethionyl-tRNA (R03940, EC 2.1.2.9). Catalysed by methionyl-tRNA formyltransferase: fmt (C3029_20435).
* L-Phenylalanine => L-Phenylalanyl-tRNA(Phe). ATP + L-Phenylalanine + tRNA(Phe) <=> AMP + Diphosphate + L-Phenylalanyl-tRNA(Phe) (R03660, EC 6.1.1.20). Catalysed by phenylalanyl-tRNA synthetase alpha chain: C3029_12950; phenylalanyl-tRNA synthetase beta chain: pheT (C3029_12945).
* L-Proline => L-Prolyl-tRNA(Pro). ATP + L-Proline + tRNA(Pro) <=> AMP + Diphosphate + L-Prolyl-tRNA(Pro) (R03661, EC 6.1.1.15). Catalysed by prolyl-tRNA synthetase: C3029_04745.
* L-Serine => L-Seryl-tRNA(Ser). ATP + L-Serine + tRNA(Ser) <=> AMP + Diphosphate + L-Seryl-tRNA(Ser) (R03662, EC 6.1.1.11). Catalysed by seryl-tRNA synthetase: C3029_08875.
* L-Threonine => L-Threonyl-tRNA(Thr). ATP + L-Threonine + tRNA(Thr) <=> AMP + Diphosphate + L-Threonyl-tRNA(Thr) (R03663, EC 6.1.1.3). Catalysed by threonyl-tRNA synthetase: thrS (C3029_12975).
* L-Tryptophan => L-Tryptophanyl-tRNA(Trp). ATP + L-Tryptophan + tRNA(Trp) <=> AMP + Diphosphate + L-Tryptophanyl-tRNA(Trp) (R03664, EC 6.1.1.2). Catalysed by tryptophanyl-tRNA synthetase: C3029_20935.
* L-Valine => L-Valyl-tRNA(Val). ATP + L-Valine + tRNA(Val) <=> AMP + Diphosphate + L-Valyl-tRNA(Val) (R03665, EC 6.1.1.9). Catalysed by valyl-tRNA synthetase: C3029_02985.
* L-Aspartate => L-Aspartyl-tRNA(Asp). tRNA(Asp) + L-Aspartate + ATP <=> L-Aspartyl-tRNA(Asp) + Diphosphate + AMP (R05577, EC 6.1.1.12). Catalysed by aspartyl-tRNA synthetase: C3029_13790.
* L-Glutamate => L-Glutamyl-tRNA(Glu). tRNA(Glu) + L-Glutamate + ATP <=> L-Glutamyl-tRNA(Glu) + Diphosphate + AMP (R05578, EC 6.1.1.17). Catalysed by glutamyl-tRNA synthetase: gltX (C3029_16115).
* L-Serine => L-Seryl-tRNA(Sec). ATP + L-Serine + tRNA(Sec) <=> AMP + Diphosphate + L-Seryl-tRNA(Sec) (R08218, EC 6.1.1.11). Catalysed by seryl-tRNA synthetase: C3029_08875.
* L-Seryl-tRNA(Sec) => L-Selenocysteinyl-tRNA(Sec). L-Seryl-tRNA(Sec) + Selenophosphoric acid <=> L-Selenocysteinyl-tRNA(Sec) + Orthophosphate (R08219, EC 2.9.1.1). Catalysed by L-seryl-tRNA(Ser) seleniumtransferase: C3029_22070.

## Other genes on the map
* C3029_00855: tRNA-Ala [K14218]
* C3029_04790: tRNA-Ala [K14218]
* C3029_16095: tRNA-Ala [K14218]
* C3029_16100: tRNA-Ala [K14218]
* C3029_20380: tRNA-Ala [K14218]
* C3029_00485: tRNA-Arg [K14219]
* C3029_06280: tRNA-Arg [K14219]
* C3029_15930: tRNA-Arg [K14219]
* C3029_17410: tRNA-Arg [K14219]
* C3029_17415: tRNA-Arg [K14219]
* C3029_17420: tRNA-Arg [K14219]
* C3029_17425: tRNA-Arg [K14219]
* C3029_14085: tRNA-Asn [K14220]
* C3029_14115: tRNA-Asn [K14220]
* C3029_14125: tRNA-Asn [K14220]
* C3029_14140: tRNA-Asn [K14220]
* C3029_00310: tRNA-Asp [K14221]
* C3029_04805: tRNA-Asp [K14221]
* C3029_04855: tRNA-Asp [K14221]
* C3029_14000: tRNA-Cys [K14222]
* C3029_06940: tRNA-Gln [K14223]
* C3029_06945: tRNA-Gln [K14223]
* C3029_06955: tRNA-Gln [K14223]
* C3029_06960: tRNA-Gln [K14223]
* C3029_00295: tRNA-Glu [K14224]
* C3029_01475: tRNA-Glu [K14224]
* C3029_01680: tRNA-Glu [K14224]
* C3029_17075: tRNA-Glu [K14224]
* C3029_01520: tRNA-Gly [K14225]
* C3029_02505: tRNA-Gly [K14225]
* C3029_02510: tRNA-Gly [K14225]
* C3029_02515: tRNA-Gly [K14225]
* C3029_14005: tRNA-Gly [K14225]
* C3029_18250: tRNA-Gly [K14225]
* C3029_00490: tRNA-His [K14226]
* C3029_00850: tRNA-Ile [K14227]
* C3029_04785: tRNA-Ile [K14227]
* C3029_20385: tRNA-Ile [K14227]
* C3029_00495: tRNA-Leu [K14228]
* C3029_03045: tRNA-Leu [K14228]
* C3029_03500: tRNA-Leu [K14228]
* C3029_03505: tRNA-Leu [K14228]
* C3029_03510: tRNA-Leu [K14228]
* C3029_06965: tRNA-Leu [K14228]
* C3029_13995: tRNA-Leu [K14228]
* C3029_19880: tRNA-Leu [K14228]
* C3029_07365: tRNA-Lys [K14229]
* C3029_07380: tRNA-Lys [K14229]
* C3029_07390: tRNA-Lys [K14229]
* C3029_07400: tRNA-Lys [K14229]
* C3029_07410: tRNA-Lys [K14229]
* C3029_16135: tRNA-Lys [K14229]
* C3029_06950: tRNA-Met [K14230]
* C3029_06970: tRNA-Met [K14230]
* C3029_18040: tRNA-Met [K14230]
* C3029_18045: tRNA-Met [K14230]
* C3029_18050: tRNA-Met [K14230]
* C3029_19350: tRNA-Met [K14230]
* C3029_19865: tRNA-Met [K14230]
* C3029_02360: tRNA-Phe [K14231]
* C3029_18785: tRNA-Phe [K14231]
* C3029_00500: tRNA-Pro [K14232]
* C3029_15135: tRNA-Pro [K14232]
* C3029_21805: tRNA-Pro [K14232]
* C3029_08830: tRNA-Ser [K14233]
* C3029_09280: tRNA-Ser [K14233]
* C3029_09600: tRNA-Ser [K14233]
* C3029_14075: tRNA-Ser [K14233]
* C3029_17430: tRNA-Ser [K14233]
* C3029_01510: tRNA-Thr [K14234]
* C3029_01525: tRNA-Thr [K14234]
* C3029_05005: tRNA-Thr [K14234]
* C3029_20365: tRNA-Thr [K14234]
* C3029_00315: tRNA-Trp [K14235]
* C3029_01515: tRNA-Tyr [K14236]
* C3029_10555: tRNA-Tyr [K14236]
* C3029_10565: tRNA-Tyr [K14236]
* C3029_07375: tRNA-Val [K14237]
* C3029_07385: tRNA-Val [K14237]
* C3029_12690: tRNA-Val [K14237]
* C3029_12695: tRNA-Val [K14237]
* C3029_16120: tRNA-Val [K14237]
* C3029_16125: tRNA-Val [K14237]
* C3029_16130: tRNA-Val [K14237]
* C3029_22425: tRNA-Sec [K14238]
